butanol and isobutanol biosynthesis (engineered) in an organism or community that the file does not name
Subsystem of GCA_010669225.1 (dienerlab/2026_strain_course), a genome-scale metabolic model of an organism or community that the file does not name. It holds 27 reactions and 9 genes.

- H+ + Pyruvate + TPP => CO2 + 2-Hydroxyethyl-ThPP in the cytosol. pyruvate:thiamin diphosphate acetaldehydetransferase (decarboxylating) (EC 2.2.1.6), encoded by CP048627_1_1788.
- NAD + Ethanol <=> H+ + NADH + Acetaldehyde in the cytosol. Ethanol:NAD+ oxidoreductase (EC 1.1.1.1), encoded by CP048627_1_224 or CP048627_1_28.
- NAD + D-erythro-3-Methylmalate => CO2 + NADH + 2-Oxobutyrate in the cytosol. (2R,3S)-3-methylmalate:NAD+ oxidoreductase (EC 1.1.1.85), encoded by CP048627_1_127 or CP048627_1_2249.
- NAD + Glycerol <=> H+ + NADH + D-Glyceraldehyde in the cytosol. Glycerol:NAD+ oxidoreductase (EC 1.1.1.21), encoded by CP048627_1_1204 or CP048627_1_224 or CP048627_1_2456 or CP048627_1_28 or CP048627_1_982.
- NAD + Retinol <=> H+ + NADH + Retinal in the cytosol. Retinol:NAD+ oxidoreductase (EC 1.1.1.1), encoded by CP048627_1_224 or CP048627_1_28.
- NADH + Mevaldate => NAD + Mevalonic acid in the cytosol. (R)-Mevalonate:NAD+ oxidoreductase (EC 1.1.1.1), encoded by CP048627_1_224 or CP048627_1_28.
- H+ + NADH + Propanal <=> NAD + Optal in the cytosol. Propane-1,3-diol:NAD+ 1-oxidoreductase (EC 1.1.1.202), encoded by CP048627_1_224 or CP048627_1_28.
- NAD + 2-phenylethanol <=> H+ + NADH + alpha-Tolualdehyde in the cytosol. Phenylethylalcohol:NAD+ oxidoreductase (EC 1.1.1.1), encoded by CP048627_1_224 or CP048627_1_28.
- H+ + NADH + Butanal <=> NAD + n-Butanol in the cytosol. rxn02527 (EC 1.1.1.-), encoded by CP048627_1_1963 or CP048627_1_224.
- H+ + 3MOP => CO2 + 2-Methylbutanal in the cytosol. (3S)-3-Methyl-2-oxopentanoate carboxy-lyase (EC 4.1.1.72), no gene assigned.
- NAD + Tyrosol <=> H+ + NADH + 4-Hydroxyphenylacetaldehyde in the cytosol. 4-Hydroxyphenylethanol:NAD+ oxidoreductase (EC 1.1.1.1), encoded by CP048627_1_224 or CP048627_1_28.
- NAD + 3-Isopropylmalate <=> H+ + NADH + 2-isopropyl-3-oxosuccinate in the cytosol. 3-Isopropylmalate:NAD+ oxidoreductase (EC 1.1.1.85), encoded by CP048627_1_127 or CP048627_1_2249.
- NAD + 5beta-Cholestane-3alpha,7alpha,26-triol <=> H+ + NADH + 3alpha,7alpha-Dihydroxy-5beta-cholestan-26-al in the cytosol. rxn03282 (EC 1.1.1.1), encoded by CP048627_1_224 or CP048627_1_28.
- NAD + 3,4-Dihydroxyphenylethyleneglycol <=> H+ + NADH + 3,4-Dihydroxymandelaldehyde in the cytosol. 3,4-Dihydroxyphenylethyleneglycol:NAD+ oxidoreductase (EC 1.1.1.1), encoded by CP048627_1_224 or CP048627_1_28.
- NAD + Isoamyl alcohol <=> H+ + NADH + 3-Methylbutanal in the cytosol. 3-Methylbutanol:NAD(P) oxidoreductase (EC 1.1.1.1), encoded by CP048627_1_224 or CP048627_1_28.
- NAD + 1-Naphthalenemethanol <=> H+ + NADH + 1-Naphthaldehyde in the cytosol. 1-hydroxymethylnaphthalene:NAD+ oxidoreductase (EC 1.1.1.1), encoded by CP048627_1_224 or CP048627_1_28.
- NAD + (2-Naphthyl)methanol <=> H+ + NADH + 2-Naphthaldehyde in the cytosol. (2-naphthyl)methanol:NAD+ oxidoreductase (EC 1.1.1.1), encoded by CP048627_1_224 or CP048627_1_28.
- H+ + NADH + Chloral hydrate => H2O + NAD + Trichloroethanol in the cytosol. Trichloroethanol:NAD+ oxidoreductase (EC 1.1.1.1), encoded by CP048627_1_224 or CP048627_1_28.
- NAD + 3-Isopropylmalate => CO2 + NADH + 4MOP in the cytosol. 3-isopropylmalate dehydrogenase (EC 1.1.1.85), encoded by CP048627_1_127 or CP048627_1_2249.
- H+ + 4MOP => CO2 + 3-Methylbutanal in the cytosol. 4-Methyl-2-oxopentanoate decarboxylase (EC 4.1.1.72), no gene assigned.
- H+ + NADH + Aldophosphamide <=> NAD + Alcophosphamide in the cytosol. alcophosphamide:NAD+ oxidoreductase (EC 1.1.1.1), encoded by CP048627_1_224 or CP048627_1_28.
- NAD + 2-Phenyl-1,3-propanediol monocarbamate <=> H+ + NADH + 3-Carbamoyl-2-phenylpropionaldehyde in the cytosol. 2-phenyl-1,3-propanediol monocarbamate:NAD+ oxidoreductase (EC 1.1.1.1), encoded by CP048627_1_224 or CP048627_1_28.
- NAD + 4-Hydroxy-5-phenyltetrahydro-1,3-oxazin-2-one <=> H+ + NADH + 5-Phenyl-1,3-oxazinane-2,4-dione in the cytosol. 4-hydroxy-5-phenyltetrahydro-1,3-oxazin-2-one:NAD+ oxidoreductase (EC 1.1.1.1), encoded by CP048627_1_224 or CP048627_1_28.
- CO2 + 2-methylpropanal => H+ + 3-Methyl-2-oxobutanoate in the cytosol. 3-Methyl-2-oxobutanoate decarboxylase (EC 4.1.1.72), no gene assigned.
- H+ + NADH + 2-methylpropanal => NAD + Isobutyl alcohol in the cytosol. aldehyde dehydrogenase (isobutyl alcohol, NAD) (EC 1.1.1.1), encoded by CP048627_1_224 or CP048627_1_28.
- NAD + trans-3-Chloro-2-propene-1-ol <=> H+ + NADH + 3-Chloroallyl aldehyde in the cytosol. trans-3-Chloro-2-propene-1-ol:NAD+ oxidoreductase (EC 1.1.1.1), encoded by CP048627_1_224 or CP048627_1_28.
- NAD + cis-3-Chloro-2-propene-1-ol <=> H+ + NADH + cis-3-Chloroallyl aldehyde in the cytosol. cis-3-Chloro-2-propene-1-ol:NAD+ oxidoreductase (EC 1.1.1.1), encoded by CP048627_1_224 or CP048627_1_28.

Genes: CP048627_1_1788, CP048627_1_224, CP048627_1_28, CP048627_1_127, CP048627_1_2249, CP048627_1_1204, CP048627_1_2456, CP048627_1_982, CP048627_1_1963